Cardiolipin Biosynthesis CL(15:0/18:0/i-20:0/i-22:0) (PW305556)

Organism: Mus musculus
Category: Metabolic
Propagated by homology from PW223581

Description:
Cardiolipin (CL) is an important component of the inner mitochondrial membrane where it constitutes about 20% of the total lipid composition. It is essential for the optimal function of numerous enzymes that are involved in mitochondrial energy metabolism (Wikipedia). Cardiolipin biosynthesis occurs mainly in the mitochondria, but there also exists an alternative synthesis route for CDP-diacylglycerol that takes place in the endoplasmic reticulum. This second route may supplement this pathway. All membrane-localized enzymes are coloured dark green in the image. First, dihydroxyacetone phosphate (or glycerone phosphate) from glycolysis is used by the cytosolic enzyme glycerol-3-phosphate dehydrogenase [NAD(+)] to synthesize sn-glycerol 3-phosphate. Second, the mitochondrial outer membrane enzyme glycerol-3-phosphate acyltransferase esterifies an acyl-group to the sn-1 position of sn-glycerol 3-phosphate to form 1-acyl-sn-glycerol 3-phosphate (lysophosphatidic acid or LPA). Third, the enzyme 1-acyl-sn-glycerol-3-phosphate acyltransferase converts LPA into phosphatidic acid (PA or 1,2-diacyl-sn-glycerol 3-phosphate) by esterifying an acyl-group to the sn-2 position of the glycerol backbone. PA is then transferred to the inner mitochondrial membrane to continue cardiolipin synthesis. Fourth, magnesium-dependent phosphatidate cytidylyltransferase catalyzes the conversion of PA into CDP-diacylglycerol. Fifth, CDP-diacylglycerol--glycerol-3-phosphate 3-phosphatidyltransferase synthesizes phosphatidylglycerophosphate (PGP). Sixth, phosphatidylglycerophosphatase and protein-tyrosine phosphatase dephosphorylates PGP to form phosphatidylglycerol (PG). Last, cardiolipin synthase catalyzes the synthesis of cardiolipin by transferring a phosphatidyl group from a second CDP-diacylglycerol to PG. It requires a divalent metal cation cofactor.

Reactions among these elements:
1. Dihydroxyacetone phosphate + NADH => Glycerol 3-phosphate + NAD; catalysed by Glycerol-3-phosphate dehydrogenase [NAD(+)], cytoplasmic (Gpd1)
2. CDP-DG(15:0/15:0) + Glycerol 3-phosphate => PGP(15:0/15:0) + Cytidine monophosphate; catalysed by CDP-diacylglycerol--glycerol-3-phosphate 3-phosphatidyltransferase, mitochondrial

Proteins:
Glycerol-3-phosphate dehydrogenase [NAD(+)], cytoplasmic (Gpd1, P13707); Glycerol-3-phosphate dehydrogenase [NAD(+)], cytoplasmic (Gpd1, Q5DTS5); 1-Acyl-sn-glycerol-3-phosphate acyltransferase epsilon (Agpat5, Q9D1E8); 1-acyl-sn-glycerol-3-phosphate acyltransferase epsilon (Agpat5, Q8CGN6); Phosphatidate cytidylyltransferase 2 (Cds2, Q99L43); Phosphatidate cytidylyltransferase 2 (Cds2, Q6NSU1); CDP-diacylglycerol--glycerol-3-phosphate 3-phosphatidyltransferase, mitochondrial (Pgs1, Q8BHF7); CDP-diacylglycerol--glycerol-3-phosphate 3-phosphatidyltransferase, mitochondrial (Pgs1, Q8R4R7); Phosphatidylglycerophosphatase and protein-tyrosine phosphatase 1 (Ptpmt1, Q66GT5); Phosphatidylglycerophosphatase and protein-tyrosine phosphatase 1 (Ptpmt1, Q9D622); Glycerol-3-phosphate acyltransferase; Cardiolipin synthase

Genes in the diagram:
Gpam, Crls1

Metabolites:
CDP-DG(15:0/15:0); Coenzyme A; Cytidine monophosphate; Cytidine triphosphate; Dihydroxyacetone phosphate; Glycerol 3-phosphate; Hydrogen Ion; LysoPA(15:0/0:0); NAD; NADH; Oleoyl-CoA; PA(15:0/15:0); PG(16:0/16:0); PGP(15:0/15:0); Phosphate; Pyrophosphate; Tetradecanoyl-CoA ; Water